Transport in an organism or community that the file does not name (part 4 of 6)
Subsystem of r4_preMeneco (LabFisUFV/lista-GEM), a genome-scale metabolic model of an organism or community that the file does not name. It holds 997 reactions and 215 genes.
The model file names no subsystems; reactions are grouped by the subsystem or pathway that their identifiers have in BiGG, VMH, KEGG or MetaCyc, so a group may be only a fragment of its pathway.

reaction | equation | compartment | EC | gene rule | PMID
t_0875: linolenate transport, cytoplasm-endoplasmic reticulum membrane | linolenate [cytosol] <=> linolenate [erm] | several | - | - | -
t_1767: linolenate transport, cytoplasm-endoplasmic reticulum membrane | linolenate [cytosol] <=> linolenate [erm] | several | - | - | -
t_0879: linoleate transport, cytoplasm-cell envelope | linoleate [cytosol] <=> linoleate [ce] | several | - | - | -
t_1772: linoleate transport, cytoplasm-cell envelope | linoleate [cytosol] <=> linoleate [ce] | several | - | - | -
t_0880: linolenate transport, cytoplasm-cell envelope | linolenate [cytosol] <=> linolenate [ce] | several | - | - | -
t_1773: linolenate transport, cytoplasm-cell envelope | linolenate [cytosol] <=> linolenate [ce] | several | - | - | -
r_3747: 1-acylglycerophosphocholine (16:0) transport, ER membrane-lipid particle | 1-acylglycerophosphocholine (16:0) [erm] <=> 1-acylglycerophosphocholine (16:0) [lp] | several | - | - | -
r_3749: 1-acylglycerophosphocholine (18:0) transport, ER membrane-lipid particle | 1-acylglycerophosphocholine (18:0) [erm] <=> 1-acylglycerophosphocholine (18:0) [lp] | several | - | - | -
r_3751: 1-acylglycerophosphoethanolamine (16:0) transport, ER membrane-lipid particle | 1-acylglycerophosphoethanolamine (16:0) [erm] <=> 1-acylglycerophosphoethanolamine (16:0) [lp] | several | - | - | -
r_3753: 1-acylglycerophosphoethanolamine (18:0) transport, ER membrane-lipid particle | 1-acylglycerophosphoethanolamine (18:0) [erm] <=> 1-acylglycerophosphoethanolamine (18:0) [lp] | several | - | - | -
t_0570: 1-monoglyceride (16:0) transport, ER membrane-lipid particle | 1-monoglyceride (16:0) [erm] <=> 1-monoglyceride (16:0) [lp] | several | - | - | -
t_0571: 1-monoglyceride (18:0) transport, ER membrane-lipid particle | 1-monoglyceride (18:0) [erm] <=> 1-monoglyceride (18:0) [lp] | several | - | - | -
t_0572: 1-monoglyceride (16:0) transport, ER membrane-vacuolar membrane | 1-monoglyceride (16:0) [erm] <=> 1-monoglyceride (16:0) [vm] | several | - | - | -
t_0573: 1-monoglyceride (18:0) transport, ER membrane-vacuolar membrane | 1-monoglyceride (18:0) [erm] <=> 1-monoglyceride (18:0) [vm] | several | - | - | -
t_0574: 1-phosphatidyl-1D-myo-inositol (1-16:0, 2-18:1) transport, ER membrane-cytoplasm | 1-phosphatidyl-1D-myo-inositol (1-16:0, 2-18:1) [erm] <=> 1-phosphatidyl-1D-myo-inositol (1-16:0, 2-18:1) [cytosol] | several | - | - | -
t_0575: 1-phosphatidyl-1D-myo-inositol (1-16:0, 2-18:2) transport, ER membrane-cytoplasm | 1-phosphatidyl-1D-myo-inositol (1-16:0, 2-18:2) [erm] <=> 1-phosphatidyl-1D-myo-inositol (1-16:0, 2-18:2) [cytosol] | several | - | - | -
t_0576: 1-phosphatidyl-1D-myo-inositol (1-16:0, 2-18:3) transport, ER membrane-cytoplasm | 1-phosphatidyl-1D-myo-inositol (1-16:0, 2-18:3) [erm] <=> 1-phosphatidyl-1D-myo-inositol (1-16:0, 2-18:3) [cytosol] | several | - | - | -
t_0577: 1-phosphatidyl-1D-myo-inositol (1-18:0, 2-18:1) transport, ER membrane-cytoplasm | 1-phosphatidyl-1D-myo-inositol (1-18:0, 2-18:1) [erm] <=> 1-phosphatidyl-1D-myo-inositol (1-18:0, 2-18:1) [cytosol] | several | - | - | -
t_0578: 1-phosphatidyl-1D-myo-inositol (1-18:0, 2-18:2) transport, ER membrane-cytoplasm | 1-phosphatidyl-1D-myo-inositol (1-18:0, 2-18:2) [erm] <=> 1-phosphatidyl-1D-myo-inositol (1-18:0, 2-18:2) [cytosol] | several | - | - | -
t_0579: 1-phosphatidyl-1D-myo-inositol (1-18:0, 2-18:3) transport, ER membrane-cytoplasm | 1-phosphatidyl-1D-myo-inositol (1-18:0, 2-18:3) [erm] <=> 1-phosphatidyl-1D-myo-inositol (1-18:0, 2-18:3) [cytosol] | several | - | - | -
t_1375: 1-phosphatidyl-1D-myo-inositol (1-16:0, 2-16:1) transport, ER membrane-cytoplasm | 1-phosphatidyl-1D-myo-inositol (1-16:0, 2-16:1) [erm] <=> 1-phosphatidyl-1D-myo-inositol (1-16:0, 2-16:1) [cytosol] | several | - | - | -
t_1376: 1-phosphatidyl-1D-myo-inositol (1-18:0, 2-16:1) transport, ER membrane-cytoplasm | 1-phosphatidyl-1D-myo-inositol (1-18:0, 2-16:1) [erm] <=> 1-phosphatidyl-1D-myo-inositol (1-18:0, 2-16:1) [cytosol] | several | - | - | -
r_3873: 1-phosphatidyl-1D-myo-inositol (1-16:0, 2-18:1) transport, ER membrane-cell envelope | 1-phosphatidyl-1D-myo-inositol (1-16:0, 2-18:1) [erm] <=> 1-phosphatidyl-1D-myo-inositol (1-16:0, 2-18:1) [ce] | several | - | - | -
t_0581: 1-phosphatidyl-1D-myo-inositol (1-16:0, 2-18:2) transport, ER membrane-cell envelope | 1-phosphatidyl-1D-myo-inositol (1-16:0, 2-18:2) [erm] <=> 1-phosphatidyl-1D-myo-inositol (1-16:0, 2-18:2) [ce] | several | - | - | -
t_0582: 1-phosphatidyl-1D-myo-inositol (1-16:0, 2-18:3) transport, ER membrane-cell envelope | 1-phosphatidyl-1D-myo-inositol (1-16:0, 2-18:3) [erm] <=> 1-phosphatidyl-1D-myo-inositol (1-16:0, 2-18:3) [ce] | several | - | - | -
r_3875: 1-phosphatidyl-1D-myo-inositol (1-18:0, 2-18:1) transport, ER membrane-cell envelope | 1-phosphatidyl-1D-myo-inositol (1-18:0, 2-18:1) [erm] <=> 1-phosphatidyl-1D-myo-inositol (1-18:0, 2-18:1) [ce] | several | - | - | -
t_0584: 1-phosphatidyl-1D-myo-inositol (1-18:0, 2-18:2) transport, ER membrane-cell envelope | 1-phosphatidyl-1D-myo-inositol (1-18:0, 2-18:2) [erm] <=> 1-phosphatidyl-1D-myo-inositol (1-18:0, 2-18:2) [ce] | several | - | - | -
t_0585: 1-phosphatidyl-1D-myo-inositol (1-18:0, 2-18:3) transport, ER membrane-cell envelope | 1-phosphatidyl-1D-myo-inositol (1-18:0, 2-18:3) [erm] <=> 1-phosphatidyl-1D-myo-inositol (1-18:0, 2-18:3) [ce] | several | - | - | -
t_1383: 1-phosphatidyl-1D-myo-inositol (1-16:0, 2-16:1) transport, ER membrane-cell envelope | 1-phosphatidyl-1D-myo-inositol (1-16:0, 2-16:1) [erm] <=> 1-phosphatidyl-1D-myo-inositol (1-16:0, 2-16:1) [ce] | several | - | - | -
t_1384: 1-phosphatidyl-1D-myo-inositol (1-18:0, 2-16:1) transport, ER membrane-cell envelope | 1-phosphatidyl-1D-myo-inositol (1-18:0, 2-16:1) [erm] <=> 1-phosphatidyl-1D-myo-inositol (1-18:0, 2-16:1) [ce] | several | - | - | -
r_3809: 1-phosphatidyl-1D-myo-inositol (1-16:0, 2-18:1) transport, ER membrane-Golgi membrane | 1-phosphatidyl-1D-myo-inositol (1-16:0, 2-18:1) [erm] <=> 1-phosphatidyl-1D-myo-inositol (1-16:0, 2-18:1) [gm] | several | - | - | -
r_3432: IPC synthase (PI (1-16:0, 2-18:1) ceramide-1 (C24)) | 1-phosphatidyl-1D-myo-inositol (1-16:0, 2-18:1) [gm] + ceramide-1 (C24) [Golgi apparatus] => inositol-P-ceramide A (C24) [Golgi apparatus] + diglyceride (1-16:0, 2-18:1) [gm] | several | - | RHTO_02119 and RHTO_06200 | -
r_1851: IPC transport | inositol-P-ceramide A (C24) [Golgi apparatus] <=> inositol-P-ceramide A (C24) [er] | several | - | - | -
r_3793: diglyceride (1-16:0, 2-18:1) transport, ER membrane-Golgi membrane | diglyceride (1-16:0, 2-18:1) [erm] <=> diglyceride (1-16:0, 2-18:1) [gm] | several | - | - | -
r_3440: IPC synthase (PI (1-16:0, 2-18:1) ceramide-1 (C26)) | 1-phosphatidyl-1D-myo-inositol (1-16:0, 2-18:1) [gm] + ceramide-1 (C26) [Golgi apparatus] => inositol-P-ceramide A (C26) [Golgi apparatus] + diglyceride (1-16:0, 2-18:1) [gm] | several | - | RHTO_02119 and RHTO_06200 | -
r_1856: IPC transport | inositol-P-ceramide A (C26) [Golgi apparatus] <=> inositol-P-ceramide A (C26) [er] | several | - | - | -
t_0587: 1-phosphatidyl-1D-myo-inositol (1-16:0, 2-18:2) transport, ER membrane-Golgi membrane | 1-phosphatidyl-1D-myo-inositol (1-16:0, 2-18:2) [erm] <=> 1-phosphatidyl-1D-myo-inositol (1-16:0, 2-18:2) [gm] | several | - | - | -
t_0243: IPC synthase (PI (1-16:0, 2-18:2) ceramide-1 (C24)) | 1-phosphatidyl-1D-myo-inositol (1-16:0, 2-18:2) [gm] + ceramide-1 (C24) [Golgi apparatus] => diglyceride (1-16:0, 2-18:2) [gm] + inositol-P-ceramide A (C24) [Golgi apparatus] | several | - | RHTO_02119 and RHTO_06200 | -
t_0665: diglyceride (1-16:0, 2-18:2) transport, ER membrane-Golgi membrane | diglyceride (1-16:0, 2-18:2) [erm] <=> diglyceride (1-16:0, 2-18:2) [gm] | several | - | - | -
t_0249: IPC synthase (PI (1-16:0, 2-18:2) ceramide-1 (C26)) | 1-phosphatidyl-1D-myo-inositol (1-16:0, 2-18:2) [gm] + ceramide-1 (C26) [Golgi apparatus] => diglyceride (1-16:0, 2-18:2) [gm] + inositol-P-ceramide A (C26) [Golgi apparatus] | several | - | RHTO_02119 and RHTO_06200 | -
t_0588: 1-phosphatidyl-1D-myo-inositol (1-16:0, 2-18:3) transport, ER membrane-Golgi membrane | 1-phosphatidyl-1D-myo-inositol (1-16:0, 2-18:3) [erm] <=> 1-phosphatidyl-1D-myo-inositol (1-16:0, 2-18:3) [gm] | several | - | - | -
t_0244: IPC synthase (PI (1-16:0, 2-18:3) ceramide-1 (C24)) | 1-phosphatidyl-1D-myo-inositol (1-16:0, 2-18:3) [gm] + ceramide-1 (C24) [Golgi apparatus] => diglyceride (1-16:0, 2-18:3) [gm] + inositol-P-ceramide A (C24) [Golgi apparatus] | several | - | RHTO_02119 and RHTO_06200 | -
t_0666: diglyceride (1-16:0, 2-18:3) transport, ER membrane-Golgi membrane | diglyceride (1-16:0, 2-18:3) [erm] <=> diglyceride (1-16:0, 2-18:3) [gm] | several | - | - | -
t_0250: IPC synthase (PI (1-16:0, 2-18:3) ceramide-1 (C26)) | 1-phosphatidyl-1D-myo-inositol (1-16:0, 2-18:3) [gm] + ceramide-1 (C26) [Golgi apparatus] => diglyceride (1-16:0, 2-18:3) [gm] + inositol-P-ceramide A (C26) [Golgi apparatus] | several | - | RHTO_02119 and RHTO_06200 | -
r_3811: 1-phosphatidyl-1D-myo-inositol (1-18:0, 2-18:1) transport, ER membrane-Golgi membrane | 1-phosphatidyl-1D-myo-inositol (1-18:0, 2-18:1) [erm] <=> 1-phosphatidyl-1D-myo-inositol (1-18:0, 2-18:1) [gm] | several | - | - | -
r_3434: IPC synthase (PI (1-18:0, 2-18:1) ceramide-1 (C24)) | 1-phosphatidyl-1D-myo-inositol (1-18:0, 2-18:1) [gm] + ceramide-1 (C24) [Golgi apparatus] => inositol-P-ceramide A (C24) [Golgi apparatus] + diglyceride (1-18:0, 2-18:1) [gm] | several | - | RHTO_02119 and RHTO_06200 | -
r_3795: diglyceride (1-18:0, 2-18:1) transport, ER membrane-Golgi membrane | diglyceride (1-18:0, 2-18:1) [erm] <=> diglyceride (1-18:0, 2-18:1) [gm] | several | - | - | -
r_3442: IPC synthase (PI (1-18:0, 2-18:1) ceramide-1 (C26)) | 1-phosphatidyl-1D-myo-inositol (1-18:0, 2-18:1) [gm] + ceramide-1 (C26) [Golgi apparatus] => inositol-P-ceramide A (C26) [Golgi apparatus] + diglyceride (1-18:0, 2-18:1) [gm] | several | - | RHTO_02119 and RHTO_06200 | -
t_0590: 1-phosphatidyl-1D-myo-inositol (1-18:0, 2-18:2) transport, ER membrane-Golgi membrane | 1-phosphatidyl-1D-myo-inositol (1-18:0, 2-18:2) [erm] <=> 1-phosphatidyl-1D-myo-inositol (1-18:0, 2-18:2) [gm] | several | - | - | -
t_0246: IPC synthase (PI (1-18:0, 2-18:2) ceramide-1 (C24)) | 1-phosphatidyl-1D-myo-inositol (1-18:0, 2-18:2) [gm] + ceramide-1 (C24) [Golgi apparatus] => diglyceride (1-18:0, 2-18:2) [gm] + inositol-P-ceramide A (C24) [Golgi apparatus] | several | - | RHTO_02119 and RHTO_06200 | -
t_0668: diglyceride (1-18:0, 2-18:2) transport, ER membrane-Golgi membrane | diglyceride (1-18:0, 2-18:2) [erm] <=> diglyceride (1-18:0, 2-18:2) [gm] | several | - | - | -
t_0252: IPC synthase (PI (1-18:0, 2-18:2) ceramide-1 (C26)) | 1-phosphatidyl-1D-myo-inositol (1-18:0, 2-18:2) [gm] + ceramide-1 (C26) [Golgi apparatus] => diglyceride (1-18:0, 2-18:2) [gm] + inositol-P-ceramide A (C26) [Golgi apparatus] | several | - | RHTO_02119 and RHTO_06200 | -
t_0591: 1-phosphatidyl-1D-myo-inositol (1-18:0, 2-18:3) transport, ER membrane-Golgi membrane | 1-phosphatidyl-1D-myo-inositol (1-18:0, 2-18:3) [erm] <=> 1-phosphatidyl-1D-myo-inositol (1-18:0, 2-18:3) [gm] | several | - | - | -
t_0247: IPC synthase (PI (1-18:0, 2-18:3) ceramide-1 (C24)) | 1-phosphatidyl-1D-myo-inositol (1-18:0, 2-18:3) [gm] + ceramide-1 (C24) [Golgi apparatus] => diglyceride (1-18:0, 2-18:3) [gm] + inositol-P-ceramide A (C24) [Golgi apparatus] | several | - | RHTO_02119 and RHTO_06200 | -
t_0669: diglyceride (1-18:0, 2-18:3) transport, ER membrane-Golgi membrane | diglyceride (1-18:0, 2-18:3) [erm] <=> diglyceride (1-18:0, 2-18:3) [gm] | several | - | - | -
t_0253: IPC synthase (PI (1-18:0, 2-18:3) ceramide-1 (C26)) | 1-phosphatidyl-1D-myo-inositol (1-18:0, 2-18:3) [gm] + ceramide-1 (C26) [Golgi apparatus] => diglyceride (1-18:0, 2-18:3) [gm] + inositol-P-ceramide A (C26) [Golgi apparatus] | several | - | RHTO_02119 and RHTO_06200 | -
t_1391: 1-phosphatidyl-1D-myo-inositol (1-16:0, 2-16:1) transport, ER membrane-Golgi membrane | 1-phosphatidyl-1D-myo-inositol (1-16:0, 2-16:1) [erm] <=> 1-phosphatidyl-1D-myo-inositol (1-16:0, 2-16:1) [gm] | several | - | - | -
t_1013: IPC synthase (PI (1-16:0, 2-16:1) ceramide-1 (C24)) | ceramide-1 (C24) [Golgi apparatus] + 1-phosphatidyl-1D-myo-inositol (1-16:0, 2-16:1) [gm] => inositol-P-ceramide A (C24) [Golgi apparatus] + diglyceride (1-16:0, 2-16:1) [gm] | several | - | RHTO_02119 and RHTO_06200 | -
t_1495: diglyceride (1-16:0, 2-16:1) transport, ER membrane-Golgi membrane | diglyceride (1-16:0, 2-16:1) [erm] <=> diglyceride (1-16:0, 2-16:1) [gm] | several | - | - | -
t_1021: IPC synthase (PI (1-16:0, 2-16:1) ceramide-1 (C26)) | ceramide-1 (C26) [Golgi apparatus] + 1-phosphatidyl-1D-myo-inositol (1-16:0, 2-16:1) [gm] => inositol-P-ceramide A (C26) [Golgi apparatus] + diglyceride (1-16:0, 2-16:1) [gm] | several | - | RHTO_02119 and RHTO_06200 | -
t_1392: 1-phosphatidyl-1D-myo-inositol (1-18:0, 2-16:1) transport, ER membrane-Golgi membrane | 1-phosphatidyl-1D-myo-inositol (1-18:0, 2-16:1) [erm] <=> 1-phosphatidyl-1D-myo-inositol (1-18:0, 2-16:1) [gm] | several | - | - | -
t_1014: IPC synthase (PI (1-18:0, 2-16:1) ceramide-1 (C24)) | ceramide-1 (C24) [Golgi apparatus] + 1-phosphatidyl-1D-myo-inositol (1-18:0, 2-16:1) [gm] => inositol-P-ceramide A (C24) [Golgi apparatus] + diglyceride (1-18:0, 2-16:1) [gm] | several | - | RHTO_02119 and RHTO_06200 | -
t_1496: diglyceride (1-18:0, 2-16:1) transport, ER membrane-Golgi membrane | diglyceride (1-18:0, 2-16:1) [erm] <=> diglyceride (1-18:0, 2-16:1) [gm] | several | - | - | -
t_1022: IPC synthase (PI (1-18:0, 2-16:1) ceramide-1 (C26)) | ceramide-1 (C26) [Golgi apparatus] + 1-phosphatidyl-1D-myo-inositol (1-18:0, 2-16:1) [gm] => inositol-P-ceramide A (C26) [Golgi apparatus] + diglyceride (1-18:0, 2-16:1) [gm] | several | - | RHTO_02119 and RHTO_06200 | -
r_3933: 1-phosphatidyl-1D-myo-inositol (1-16:0, 2-18:1) transport, ER membrane-nucleus | 1-phosphatidyl-1D-myo-inositol (1-16:0, 2-18:1) [erm] <=> 1-phosphatidyl-1D-myo-inositol (1-16:0, 2-18:1) [nucleus] | several | - | - | -
t_0593: 1-phosphatidyl-1D-myo-inositol (1-16:0, 2-18:2) transport, ER membrane-nucleus | 1-phosphatidyl-1D-myo-inositol (1-16:0, 2-18:2) [erm] <=> 1-phosphatidyl-1D-myo-inositol (1-16:0, 2-18:2) [nucleus] | several | - | - | -
t_0594: 1-phosphatidyl-1D-myo-inositol (1-16:0, 2-18:3) transport, ER membrane-nucleus | 1-phosphatidyl-1D-myo-inositol (1-16:0, 2-18:3) [erm] <=> 1-phosphatidyl-1D-myo-inositol (1-16:0, 2-18:3) [nucleus] | several | - | - | -
r_3935: 1-phosphatidyl-1D-myo-inositol (1-18:0, 2-18:1) transport, ER membrane-nucleus | 1-phosphatidyl-1D-myo-inositol (1-18:0, 2-18:1) [erm] <=> 1-phosphatidyl-1D-myo-inositol (1-18:0, 2-18:1) [nucleus] | several | - | - | -
t_0596: 1-phosphatidyl-1D-myo-inositol (1-18:0, 2-18:2) transport, ER membrane-nucleus | 1-phosphatidyl-1D-myo-inositol (1-18:0, 2-18:2) [erm] <=> 1-phosphatidyl-1D-myo-inositol (1-18:0, 2-18:2) [nucleus] | several | - | - | -
t_0597: 1-phosphatidyl-1D-myo-inositol (1-18:0, 2-18:3) transport, ER membrane-nucleus | 1-phosphatidyl-1D-myo-inositol (1-18:0, 2-18:3) [erm] <=> 1-phosphatidyl-1D-myo-inositol (1-18:0, 2-18:3) [nucleus] | several | - | - | -
t_1399: 1-phosphatidyl-1D-myo-inositol (1-16:0, 2-16:1) transport, ER membrane-nucleus | 1-phosphatidyl-1D-myo-inositol (1-16:0, 2-16:1) [erm] <=> 1-phosphatidyl-1D-myo-inositol (1-16:0, 2-16:1) [nucleus] | several | - | - | -
t_1400: 1-phosphatidyl-1D-myo-inositol (1-18:0, 2-16:1) transport, ER membrane-nucleus | 1-phosphatidyl-1D-myo-inositol (1-18:0, 2-16:1) [erm] <=> 1-phosphatidyl-1D-myo-inositol (1-18:0, 2-16:1) [nucleus] | several | - | - | -
r_3841: 1-phosphatidyl-1D-myo-inositol (1-16:0, 2-18:1) transport, ER membrane-vacuolar membrane | 1-phosphatidyl-1D-myo-inositol (1-16:0, 2-18:1) [erm] <=> 1-phosphatidyl-1D-myo-inositol (1-16:0, 2-18:1) [vm] | several | - | - | -
t_0599: 1-phosphatidyl-1D-myo-inositol (1-16:0, 2-18:2) transport, ER membrane-vacuolar membrane | 1-phosphatidyl-1D-myo-inositol (1-16:0, 2-18:2) [erm] <=> 1-phosphatidyl-1D-myo-inositol (1-16:0, 2-18:2) [vm] | several | - | - | -
t_0600: 1-phosphatidyl-1D-myo-inositol (1-16:0, 2-18:3) transport, ER membrane-vacuolar membrane | 1-phosphatidyl-1D-myo-inositol (1-16:0, 2-18:3) [erm] <=> 1-phosphatidyl-1D-myo-inositol (1-16:0, 2-18:3) [vm] | several | - | - | -
r_3843: 1-phosphatidyl-1D-myo-inositol (1-18:0, 2-18:1) transport, ER membrane-vacuolar membrane | 1-phosphatidyl-1D-myo-inositol (1-18:0, 2-18:1) [erm] <=> 1-phosphatidyl-1D-myo-inositol (1-18:0, 2-18:1) [vm] | several | - | - | -
t_0602: 1-phosphatidyl-1D-myo-inositol (1-18:0, 2-18:2) transport, ER membrane-vacuolar membrane | 1-phosphatidyl-1D-myo-inositol (1-18:0, 2-18:2) [erm] <=> 1-phosphatidyl-1D-myo-inositol (1-18:0, 2-18:2) [vm] | several | - | - | -
t_0603: 1-phosphatidyl-1D-myo-inositol (1-18:0, 2-18:3) transport, ER membrane-vacuolar membrane | 1-phosphatidyl-1D-myo-inositol (1-18:0, 2-18:3) [erm] <=> 1-phosphatidyl-1D-myo-inositol (1-18:0, 2-18:3) [vm] | several | - | - | -
t_1407: 1-phosphatidyl-1D-myo-inositol (1-16:0, 2-16:1) transport, ER membrane-vacuolar membrane | 1-phosphatidyl-1D-myo-inositol (1-16:0, 2-16:1) [erm] <=> 1-phosphatidyl-1D-myo-inositol (1-16:0, 2-16:1) [vm] | several | - | - | -
t_1408: 1-phosphatidyl-1D-myo-inositol (1-18:0, 2-16:1) transport, ER membrane-vacuolar membrane | 1-phosphatidyl-1D-myo-inositol (1-18:0, 2-16:1) [erm] <=> 1-phosphatidyl-1D-myo-inositol (1-18:0, 2-16:1) [vm] | several | - | - | -
r_3658: 1-phosphatidyl-1D-myo-inositol 3,5-bisphosphate (1-16:0, 2-18:1) transport, vacuolar membrane-cytoplasm | 1-phosphatidyl-1D-myo-inositol 3,5-bisphosphate (1-16:0, 2-18:1) [vm] <=> 1-phosphatidyl-1D-myo-inositol 3,5-bisphosphate (1-16:0, 2-18:1) [cytosol] | several | - | - | -
t_0605: 1-phosphatidyl-1D-myo-inositol 3,5-bisphosphate (1-16:0, 2-18:2) transport, vacuolar membrane-cytoplasm | 1-phosphatidyl-1D-myo-inositol 3,5-bisphosphate (1-16:0, 2-18:2) [vm] <=> 1-phosphatidyl-1D-myo-inositol 3,5-bisphosphate (1-16:0, 2-18:2) [cytosol] | several | - | - | -
t_0606: 1-phosphatidyl-1D-myo-inositol 3,5-bisphosphate (1-16:0, 2-18:3) transport, vacuolar membrane-cytoplasm | 1-phosphatidyl-1D-myo-inositol 3,5-bisphosphate (1-16:0, 2-18:3) [vm] <=> 1-phosphatidyl-1D-myo-inositol 3,5-bisphosphate (1-16:0, 2-18:3) [cytosol] | several | - | - | -
r_3660: 1-phosphatidyl-1D-myo-inositol 3,5-bisphosphate (1-18:0, 2-18:1) transport, vacuolar membrane-cytoplasm | 1-phosphatidyl-1D-myo-inositol 3,5-bisphosphate (1-18:0, 2-18:1) [vm] <=> 1-phosphatidyl-1D-myo-inositol 3,5-bisphosphate (1-18:0, 2-18:1) [cytosol] | several | - | - | -
t_0608: 1-phosphatidyl-1D-myo-inositol 3,5-bisphosphate (1-18:0, 2-18:2) transport, vacuolar membrane-cytoplasm | 1-phosphatidyl-1D-myo-inositol 3,5-bisphosphate (1-18:0, 2-18:2) [vm] <=> 1-phosphatidyl-1D-myo-inositol 3,5-bisphosphate (1-18:0, 2-18:2) [cytosol] | several | - | - | -
t_0609: 1-phosphatidyl-1D-myo-inositol 3,5-bisphosphate (1-18:0, 2-18:3) transport, vacuolar membrane-cytoplasm | 1-phosphatidyl-1D-myo-inositol 3,5-bisphosphate (1-18:0, 2-18:3) [vm] <=> 1-phosphatidyl-1D-myo-inositol 3,5-bisphosphate (1-18:0, 2-18:3) [cytosol] | several | - | - | -
t_1415: 1-phosphatidyl-1D-myo-inositol 3,5-bisphosphate (1-16:0, 2-16:1) transport, vacuolar membrane-cytoplasm | 1-phosphatidyl-1D-myo-inositol 3,5-bisphosphate (1-16:0, 2-16:1) [vm] <=> 1-phosphatidyl-1D-myo-inositol 3,5-bisphosphate (1-16:0, 2-16:1) [cytosol] | several | - | - | -
t_1416: 1-phosphatidyl-1D-myo-inositol 3,5-bisphosphate (1-18:0, 2-16:1) transport, vacuolar membrane-cytoplasm | 1-phosphatidyl-1D-myo-inositol 3,5-bisphosphate (1-18:0, 2-16:1) [vm] <=> 1-phosphatidyl-1D-myo-inositol 3,5-bisphosphate (1-18:0, 2-16:1) [cytosol] | several | - | - | -
r_3953: 1-phosphatidyl-1D-myo-inositol 3,5-bisphosphate (1-16:0, 2-18:1) transport, vacuolar membrane-cell envelope | 1-phosphatidyl-1D-myo-inositol 3,5-bisphosphate (1-16:0, 2-18:1) [vm] <=> 1-phosphatidyl-1D-myo-inositol 3,5-bisphosphate (1-16:0, 2-18:1) [ce] | several | - | - | -
t_0611: 1-phosphatidyl-1D-myo-inositol 3,5-bisphosphate (1-16:0, 2-18:2) transport, vacuolar membrane-cell envelope | 1-phosphatidyl-1D-myo-inositol 3,5-bisphosphate (1-16:0, 2-18:2) [vm] <=> 1-phosphatidyl-1D-myo-inositol 3,5-bisphosphate (1-16:0, 2-18:2) [ce] | several | - | - | -
t_0612: 1-phosphatidyl-1D-myo-inositol 3,5-bisphosphate (1-16:0, 2-18:3) transport, vacuolar membrane-cell envelope | 1-phosphatidyl-1D-myo-inositol 3,5-bisphosphate (1-16:0, 2-18:3) [vm] <=> 1-phosphatidyl-1D-myo-inositol 3,5-bisphosphate (1-16:0, 2-18:3) [ce] | several | - | - | -
r_3955: 1-phosphatidyl-1D-myo-inositol 3,5-bisphosphate (1-18:0, 2-18:1) transport, vacuolar membrane-cell envelope | 1-phosphatidyl-1D-myo-inositol 3,5-bisphosphate (1-18:0, 2-18:1) [vm] <=> 1-phosphatidyl-1D-myo-inositol 3,5-bisphosphate (1-18:0, 2-18:1) [ce] | several | - | - | -
t_0614: 1-phosphatidyl-1D-myo-inositol 3,5-bisphosphate (1-18:0, 2-18:2) transport, vacuolar membrane-cell envelope | 1-phosphatidyl-1D-myo-inositol 3,5-bisphosphate (1-18:0, 2-18:2) [vm] <=> 1-phosphatidyl-1D-myo-inositol 3,5-bisphosphate (1-18:0, 2-18:2) [ce] | several | - | - | -
t_0615: 1-phosphatidyl-1D-myo-inositol 3,5-bisphosphate (1-18:0, 2-18:3) transport, vacuolar membrane-cell envelope | 1-phosphatidyl-1D-myo-inositol 3,5-bisphosphate (1-18:0, 2-18:3) [vm] <=> 1-phosphatidyl-1D-myo-inositol 3,5-bisphosphate (1-18:0, 2-18:3) [ce] | several | - | - | -
t_1423: 1-phosphatidyl-1D-myo-inositol 3,5-bisphosphate (1-16:0, 2-16:1) transport, vacuolar membrane-cell envelope | 1-phosphatidyl-1D-myo-inositol 3,5-bisphosphate (1-16:0, 2-16:1) [vm] <=> 1-phosphatidyl-1D-myo-inositol 3,5-bisphosphate (1-16:0, 2-16:1) [ce] | several | - | - | -
t_1424: 1-phosphatidyl-1D-myo-inositol 3,5-bisphosphate (1-18:0, 2-16:1) transport, vacuolar membrane-cell envelope | 1-phosphatidyl-1D-myo-inositol 3,5-bisphosphate (1-18:0, 2-16:1) [vm] <=> 1-phosphatidyl-1D-myo-inositol 3,5-bisphosphate (1-18:0, 2-16:1) [ce] | several | - | - | -
t_0616: 1-phosphatidyl-1D-myo-inositol 3-phosphate (1-16:0, 2-18:1) transport, vacuolar membrane-endoplasmic reticulum membrane | 1-phosphatidyl-1D-myo-inositol 3-phosphate (1-16:0, 2-18:1) [vm] <=> 1-phosphatidyl-1D-myo-inositol 3-phosphate (1-16:0, 2-18:1) [erm] | several | - | - | -
t_0617: 1-phosphatidyl-1D-myo-inositol 3-phosphate (1-16:0, 2-18:2) transport, vacuolar membrane-endoplasmic reticulum membrane | 1-phosphatidyl-1D-myo-inositol 3-phosphate (1-16:0, 2-18:2) [vm] <=> 1-phosphatidyl-1D-myo-inositol 3-phosphate (1-16:0, 2-18:2) [erm] | several | - | - | -
t_0618: 1-phosphatidyl-1D-myo-inositol 3-phosphate (1-16:0, 2-18:3) transport, vacuolar membrane-endoplasmic reticulum membrane | 1-phosphatidyl-1D-myo-inositol 3-phosphate (1-16:0, 2-18:3) [vm] <=> 1-phosphatidyl-1D-myo-inositol 3-phosphate (1-16:0, 2-18:3) [erm] | several | - | - | -
t_0619: 1-phosphatidyl-1D-myo-inositol 3-phosphate (1-18:0, 2-18:1) transport, vacuolar membrane-endoplasmic reticulum membrane | 1-phosphatidyl-1D-myo-inositol 3-phosphate (1-18:0, 2-18:1) [vm] <=> 1-phosphatidyl-1D-myo-inositol 3-phosphate (1-18:0, 2-18:1) [erm] | several | - | - | -
t_0620: 1-phosphatidyl-1D-myo-inositol 3-phosphate (1-18:0, 2-18:2) transport, vacuolar membrane-endoplasmic reticulum membrane | 1-phosphatidyl-1D-myo-inositol 3-phosphate (1-18:0, 2-18:2) [vm] <=> 1-phosphatidyl-1D-myo-inositol 3-phosphate (1-18:0, 2-18:2) [erm] | several | - | - | -
t_0621: 1-phosphatidyl-1D-myo-inositol 3-phosphate (1-18:0, 2-18:3) transport, vacuolar membrane-endoplasmic reticulum membrane | 1-phosphatidyl-1D-myo-inositol 3-phosphate (1-18:0, 2-18:3) [vm] <=> 1-phosphatidyl-1D-myo-inositol 3-phosphate (1-18:0, 2-18:3) [erm] | several | - | - | -
t_1431: 1-phosphatidyl-1D-myo-inositol 3-phosphate (1-16:0, 2-16:1) transport, vacuolar membrane-endoplasmic reticulum membrane | 1-phosphatidyl-1D-myo-inositol 3-phosphate (1-16:0, 2-16:1) [vm] <=> 1-phosphatidyl-1D-myo-inositol 3-phosphate (1-16:0, 2-16:1) [erm] | several | - | - | -
t_1432: 1-phosphatidyl-1D-myo-inositol 3-phosphate (1-18:0, 2-16:1) transport, vacuolar membrane-endoplasmic reticulum membrane | 1-phosphatidyl-1D-myo-inositol 3-phosphate (1-18:0, 2-16:1) [vm] <=> 1-phosphatidyl-1D-myo-inositol 3-phosphate (1-18:0, 2-16:1) [erm] | several | - | - | -
r_3945: 1-phosphatidyl-1D-myo-inositol 3-phosphate (1-16:0, 2-18:1) transport, vacuolar membrane-Golgi membrane | 1-phosphatidyl-1D-myo-inositol 3-phosphate (1-16:0, 2-18:1) [vm] <=> 1-phosphatidyl-1D-myo-inositol 3-phosphate (1-16:0, 2-18:1) [gm] | several | - | - | -
t_0623: 1-phosphatidyl-1D-myo-inositol 3-phosphate (1-16:0, 2-18:2) transport, vacuolar membrane-Golgi membrane | 1-phosphatidyl-1D-myo-inositol 3-phosphate (1-16:0, 2-18:2) [vm] <=> 1-phosphatidyl-1D-myo-inositol 3-phosphate (1-16:0, 2-18:2) [gm] | several | - | - | -
t_0624: 1-phosphatidyl-1D-myo-inositol 3-phosphate (1-16:0, 2-18:3) transport, vacuolar membrane-Golgi membrane | 1-phosphatidyl-1D-myo-inositol 3-phosphate (1-16:0, 2-18:3) [vm] <=> 1-phosphatidyl-1D-myo-inositol 3-phosphate (1-16:0, 2-18:3) [gm] | several | - | - | -
r_3947: 1-phosphatidyl-1D-myo-inositol 3-phosphate (1-18:0, 2-18:1) transport, vacuolar membrane-Golgi membrane | 1-phosphatidyl-1D-myo-inositol 3-phosphate (1-18:0, 2-18:1) [vm] <=> 1-phosphatidyl-1D-myo-inositol 3-phosphate (1-18:0, 2-18:1) [gm] | several | - | - | -
t_0626: 1-phosphatidyl-1D-myo-inositol 3-phosphate (1-18:0, 2-18:2) transport, vacuolar membrane-Golgi membrane | 1-phosphatidyl-1D-myo-inositol 3-phosphate (1-18:0, 2-18:2) [vm] <=> 1-phosphatidyl-1D-myo-inositol 3-phosphate (1-18:0, 2-18:2) [gm] | several | - | - | -
t_0627: 1-phosphatidyl-1D-myo-inositol 3-phosphate (1-18:0, 2-18:3) transport, vacuolar membrane-Golgi membrane | 1-phosphatidyl-1D-myo-inositol 3-phosphate (1-18:0, 2-18:3) [vm] <=> 1-phosphatidyl-1D-myo-inositol 3-phosphate (1-18:0, 2-18:3) [gm] | several | - | - | -
t_1439: 1-phosphatidyl-1D-myo-inositol 3-phosphate (1-16:0, 2-16:1) transport, vacuolar membrane-Golgi membrane | 1-phosphatidyl-1D-myo-inositol 3-phosphate (1-16:0, 2-16:1) [vm] <=> 1-phosphatidyl-1D-myo-inositol 3-phosphate (1-16:0, 2-16:1) [gm] | several | - | - | -
t_1440: 1-phosphatidyl-1D-myo-inositol 3-phosphate (1-18:0, 2-16:1) transport, vacuolar membrane-Golgi membrane | 1-phosphatidyl-1D-myo-inositol 3-phosphate (1-18:0, 2-16:1) [vm] <=> 1-phosphatidyl-1D-myo-inositol 3-phosphate (1-18:0, 2-16:1) [gm] | several | - | - | -
t_0628: 1-phosphatidyl-1D-myo-inositol 4,5-bisphosphate (1-16:0, 2-18:1) transport, cytoplasm-cell envelope | 1-phosphatidyl-1D-myo-inositol 4,5-bisphosphate (1-16:0, 2-18:1) [cytosol] <=> 1-phosphatidyl-1D-myo-inositol 4,5-bisphosphate (1-16:0, 2-18:1) [ce] | several | - | - | -
t_0629: 1-phosphatidyl-1D-myo-inositol 4,5-bisphosphate (1-16:0, 2-18:2) transport, cytoplasm-cell envelope | 1-phosphatidyl-1D-myo-inositol 4,5-bisphosphate (1-16:0, 2-18:2) [cytosol] <=> 1-phosphatidyl-1D-myo-inositol 4,5-bisphosphate (1-16:0, 2-18:2) [ce] | several | - | - | -
t_0630: 1-phosphatidyl-1D-myo-inositol 4,5-bisphosphate (1-16:0, 2-18:3) transport, cytoplasm-cell envelope | 1-phosphatidyl-1D-myo-inositol 4,5-bisphosphate (1-16:0, 2-18:3) [cytosol] <=> 1-phosphatidyl-1D-myo-inositol 4,5-bisphosphate (1-16:0, 2-18:3) [ce] | several | - | - | -
t_0631: 1-phosphatidyl-1D-myo-inositol 4,5-bisphosphate (1-18:0, 2-18:1) transport, cytoplasm-cell envelope | 1-phosphatidyl-1D-myo-inositol 4,5-bisphosphate (1-18:0, 2-18:1) [cytosol] <=> 1-phosphatidyl-1D-myo-inositol 4,5-bisphosphate (1-18:0, 2-18:1) [ce] | several | - | - | -
t_0632: 1-phosphatidyl-1D-myo-inositol 4,5-bisphosphate (1-18:0, 2-18:2) transport, cytoplasm-cell envelope | 1-phosphatidyl-1D-myo-inositol 4,5-bisphosphate (1-18:0, 2-18:2) [cytosol] <=> 1-phosphatidyl-1D-myo-inositol 4,5-bisphosphate (1-18:0, 2-18:2) [ce] | several | - | - | -
t_0633: 1-phosphatidyl-1D-myo-inositol 4,5-bisphosphate (1-18:0, 2-18:3) transport, cytoplasm-cell envelope | 1-phosphatidyl-1D-myo-inositol 4,5-bisphosphate (1-18:0, 2-18:3) [cytosol] <=> 1-phosphatidyl-1D-myo-inositol 4,5-bisphosphate (1-18:0, 2-18:3) [ce] | several | - | - | -
t_1447: 1-phosphatidyl-1D-myo-inositol 4,5-bisphosphate (1-16:0, 2-16:1) transport, cytoplasm-cell envelope | 1-phosphatidyl-1D-myo-inositol 4,5-bisphosphate (1-16:0, 2-16:1) [cytosol] <=> 1-phosphatidyl-1D-myo-inositol 4,5-bisphosphate (1-16:0, 2-16:1) [ce] | several | - | - | -
t_1448: 1-phosphatidyl-1D-myo-inositol 4,5-bisphosphate (1-18:0, 2-16:1) transport, cytoplasm-cell envelope | 1-phosphatidyl-1D-myo-inositol 4,5-bisphosphate (1-18:0, 2-16:1) [cytosol] <=> 1-phosphatidyl-1D-myo-inositol 4,5-bisphosphate (1-18:0, 2-16:1) [ce] | several | - | - | -
t_0634: 1-phosphatidyl-1D-myo-inositol 4,5-bisphosphate (1-16:0, 2-18:1) transport, cytoplasm-endoplasmic reticulum membrane | 1-phosphatidyl-1D-myo-inositol 4,5-bisphosphate (1-16:0, 2-18:1) [cytosol] <=> 1-phosphatidyl-1D-myo-inositol 4,5-bisphosphate (1-16:0, 2-18:1) [erm] | several | - | - | -
t_0635: 1-phosphatidyl-1D-myo-inositol 4,5-bisphosphate (1-16:0, 2-18:2) transport, cytoplasm-endoplasmic reticulum membrane | 1-phosphatidyl-1D-myo-inositol 4,5-bisphosphate (1-16:0, 2-18:2) [cytosol] <=> 1-phosphatidyl-1D-myo-inositol 4,5-bisphosphate (1-16:0, 2-18:2) [erm] | several | - | - | -
t_0636: 1-phosphatidyl-1D-myo-inositol 4,5-bisphosphate (1-16:0, 2-18:3) transport, cytoplasm-endoplasmic reticulum membrane | 1-phosphatidyl-1D-myo-inositol 4,5-bisphosphate (1-16:0, 2-18:3) [cytosol] <=> 1-phosphatidyl-1D-myo-inositol 4,5-bisphosphate (1-16:0, 2-18:3) [erm] | several | - | - | -
t_0637: 1-phosphatidyl-1D-myo-inositol 4,5-bisphosphate (1-18:0, 2-18:1) transport, cytoplasm-endoplasmic reticulum membrane | 1-phosphatidyl-1D-myo-inositol 4,5-bisphosphate (1-18:0, 2-18:1) [cytosol] <=> 1-phosphatidyl-1D-myo-inositol 4,5-bisphosphate (1-18:0, 2-18:1) [erm] | several | - | - | -
t_0638: 1-phosphatidyl-1D-myo-inositol 4,5-bisphosphate (1-18:0, 2-18:2) transport, cytoplasm-endoplasmic reticulum membrane | 1-phosphatidyl-1D-myo-inositol 4,5-bisphosphate (1-18:0, 2-18:2) [cytosol] <=> 1-phosphatidyl-1D-myo-inositol 4,5-bisphosphate (1-18:0, 2-18:2) [erm] | several | - | - | -
t_0639: 1-phosphatidyl-1D-myo-inositol 4,5-bisphosphate (1-18:0, 2-18:3) transport, cytoplasm-endoplasmic reticulum membrane | 1-phosphatidyl-1D-myo-inositol 4,5-bisphosphate (1-18:0, 2-18:3) [cytosol] <=> 1-phosphatidyl-1D-myo-inositol 4,5-bisphosphate (1-18:0, 2-18:3) [erm] | several | - | - | -
t_1455: 1-phosphatidyl-1D-myo-inositol 4,5-bisphosphate (1-16:0, 2-16:1) transport, cytoplasm-endoplasmic reticulum membrane | 1-phosphatidyl-1D-myo-inositol 4,5-bisphosphate (1-16:0, 2-16:1) [cytosol] <=> 1-phosphatidyl-1D-myo-inositol 4,5-bisphosphate (1-16:0, 2-16:1) [erm] | several | - | - | -
t_1456: 1-phosphatidyl-1D-myo-inositol 4,5-bisphosphate (1-18:0, 2-16:1) transport, cytoplasm-endoplasmic reticulum membrane | 1-phosphatidyl-1D-myo-inositol 4,5-bisphosphate (1-18:0, 2-16:1) [cytosol] <=> 1-phosphatidyl-1D-myo-inositol 4,5-bisphosphate (1-18:0, 2-16:1) [erm] | several | - | - | -
t_0640: 1-phosphatidyl-1D-myo-inositol 4,5-bisphosphate (1-16:0, 2-18:1) transport, cytoplasm-nucleus | 1-phosphatidyl-1D-myo-inositol 4,5-bisphosphate (1-16:0, 2-18:1) [cytosol] <=> 1-phosphatidyl-1D-myo-inositol 4,5-bisphosphate (1-16:0, 2-18:1) [nucleus] | several | - | - | -
t_0641: 1-phosphatidyl-1D-myo-inositol 4,5-bisphosphate (1-16:0, 2-18:2) transport, cytoplasm-nucleus | 1-phosphatidyl-1D-myo-inositol 4,5-bisphosphate (1-16:0, 2-18:2) [cytosol] <=> 1-phosphatidyl-1D-myo-inositol 4,5-bisphosphate (1-16:0, 2-18:2) [nucleus] | several | - | - | -
t_0642: 1-phosphatidyl-1D-myo-inositol 4,5-bisphosphate (1-16:0, 2-18:3) transport, cytoplasm-nucleus | 1-phosphatidyl-1D-myo-inositol 4,5-bisphosphate (1-16:0, 2-18:3) [cytosol] <=> 1-phosphatidyl-1D-myo-inositol 4,5-bisphosphate (1-16:0, 2-18:3) [nucleus] | several | - | - | -
t_0643: 1-phosphatidyl-1D-myo-inositol 4,5-bisphosphate (1-18:0, 2-18:1) transport, cytoplasm-nucleus | 1-phosphatidyl-1D-myo-inositol 4,5-bisphosphate (1-18:0, 2-18:1) [cytosol] <=> 1-phosphatidyl-1D-myo-inositol 4,5-bisphosphate (1-18:0, 2-18:1) [nucleus] | several | - | - | -
t_0644: 1-phosphatidyl-1D-myo-inositol 4,5-bisphosphate (1-18:0, 2-18:2) transport, cytoplasm-nucleus | 1-phosphatidyl-1D-myo-inositol 4,5-bisphosphate (1-18:0, 2-18:2) [cytosol] <=> 1-phosphatidyl-1D-myo-inositol 4,5-bisphosphate (1-18:0, 2-18:2) [nucleus] | several | - | - | -
t_0645: 1-phosphatidyl-1D-myo-inositol 4,5-bisphosphate (1-18:0, 2-18:3) transport, cytoplasm-nucleus | 1-phosphatidyl-1D-myo-inositol 4,5-bisphosphate (1-18:0, 2-18:3) [cytosol] <=> 1-phosphatidyl-1D-myo-inositol 4,5-bisphosphate (1-18:0, 2-18:3) [nucleus] | several | - | - | -